# Degradation of aromatic compounds - Spiribacter sp. 2438
KEGG pathway spiz01220
Organism: Spiribacter sp. 2438 (Prokaryotes > Bacteria > other Gammaproteobacteria > Spiribacter)
Derived from the reference map by orthology, which does not show that the pathway is active here.
Class: Pathway map

[Reactions]
  Phenol => 4-Hydroxybenzoate. 4-Hydroxybenzoate <=> Phenol + CO2 (R01238, EC 4.1.1.61). Catalysed by flavin prenyltransferase: GJ672_08610.
